AGORA2 Staphylococcus aureus A6224: Transport, extracellular (part 1 of 2)
Organism: Staphylococcus aureus A6224
180 reactions and 146 genes.

1. 2-Oxobutanoate transport via proton symport, reversible (2OBUTt2r)
   2-Oxobutanoate [extracellular space] + H+ [extracellular space] <=> 2-Oxobutanoate [cytosol] + H+ [cytosol]

2. Acetaldehyde Reversible Transport (ACALDt)
   Acetaldehyde [extracellular space] <=> Acetaldehyde [cytosol]

3. N-Acetyl-D-glucosamine transport via PEP:Pyr PTS (ACGApts), EC 2.7.1.69
   N-acetyl-D-glucosamine [extracellular space] + Phosphoenolpyruvate [cytosol] => N-acetyl-D-glucosamine 6-phosphate(2-) [cytosol] + Pyruvate [cytosol]
   Genes: (SAHG_RS08070 or SAHG_RS09360) and unknown gene and SAHG_RS15595 and (SAHG_RS08070 or SAHG_RS09360)

4. N-acetylneuraminic acid uptake via ABC transporter (ACNAMabc)
   N-acetylneuraminate [extracellular space] + ATP [cytosol] + H2O [cytosol] => N-acetylneuraminate [cytosol] + ADP [cytosol] + H+ [cytosol] + phosphate [cytosol]

5. R acetoin diffusion (ACTNdiff)
   (R)-Acetoin [extracellular space] <=> (R)-Acetoin [cytosol]

6. acetate transporter (ACtr)
   Acetate [extracellular space] <=> Acetate [cytosol]

7. Adenosine Transport Cnt3 (ADNCNT3tc)
   Adenosine [extracellular space] + H+ [extracellular space] <=> Adenosine [cytosol] + H+ [cytosol]
   Genes: SAHG_RS08725

8. 2-oxoglutarate reversible transport via symport (AKGt2r)
   2-Oxoglutarate [extracellular space] + H+ [extracellular space] <=> 2-Oxoglutarate [cytosol] + H+ [cytosol]
   Genes: SAHG_RS12030

9. L-alanyl-L-aspartate transport via ABC system (ALAASPabc)
   L-alanyl-L-aspartate [extracellular space] + ATP [cytosol] + H2O [cytosol] => ADP [cytosol] + L-alanyl-L-aspartate [cytosol] + H+ [cytosol] + phosphate [cytosol]
   Genes: (SAHG_RS16040 or SAHG_RS16020) or (SAHG_RS16050 or SAHG_RS16010) or (SAHG_RS16025 or SAHG_RS16045) or SAHG_RS18405 or (SAHG_RS16035 or SAHG_RS16030 or SAHG_RS09225)

10. L-alanyl-L-glutamine transport via ABC system (ALAGLNabc)
   L-alanyl-L-glutamine [extracellular space] + ATP [cytosol] + H2O [cytosol] => ADP [cytosol] + L-alanyl-L-glutamine [cytosol] + H+ [cytosol] + phosphate [cytosol]
   Genes: (SAHG_RS16020 or SAHG_RS16040) or (SAHG_RS16010 or SAHG_RS16050) or (SAHG_RS16025 or SAHG_RS16045) or SAHG_RS18405 or (SAHG_RS16035 or SAHG_RS16030 or SAHG_RS09225)

11. L-alanyl-L-glutamate transport via ABC system (ALAGLUabc)
   L-alanyl-L-glutamate [extracellular space] + ATP [cytosol] + H2O [cytosol] => ADP [cytosol] + L-alanyl-L-glutamate [cytosol] + H+ [cytosol] + phosphate [cytosol]
   Genes: (SAHG_RS16040 or SAHG_RS16020) or (SAHG_RS16010 or SAHG_RS16050) or (SAHG_RS16045 or SAHG_RS16025) or SAHG_RS18405 or (SAHG_RS16030 or SAHG_RS09225 or SAHG_RS16035)

12. L-alanylglycine transport via ABC system (ALAGLYabc)
   L-alanylglycine [extracellular space] + ATP [cytosol] + H2O [cytosol] => ADP [cytosol] + L-alanylglycine [cytosol] + H+ [cytosol] + phosphate [cytosol]
   Genes: (SAHG_RS16020 or SAHG_RS16040) or (SAHG_RS16050 or SAHG_RS16010) or (SAHG_RS16045 or SAHG_RS16025) or SAHG_RS18405 or (SAHG_RS09225 or SAHG_RS16030 or SAHG_RS16035)

13. L-alanyl-L-histidine transport via ABC system (ALAHISabc)
   L-alanyl-L-histidine [extracellular space] + ATP [cytosol] + H2O [cytosol] => ADP [cytosol] + L-alanyl-L-histidine [cytosol] + H+ [cytosol] + phosphate [cytosol]
   Genes: (SAHG_RS16020 or SAHG_RS16040) or (SAHG_RS16010 or SAHG_RS16050) or (SAHG_RS16025 or SAHG_RS16045) or SAHG_RS18405 or (SAHG_RS16035 or SAHG_RS16030 or SAHG_RS09225)

14. L-alanyl-L-leucine transport via ABC system (ALALEUabc)
   L-alanyl-L-leucine [extracellular space] + ATP [cytosol] + H2O [cytosol] => ADP [cytosol] + L-alanyl-L-leucine [cytosol] + H+ [cytosol] + phosphate [cytosol]
   Genes: (SAHG_RS16020 or SAHG_RS16040) or (SAHG_RS16010 or SAHG_RS16050) or (SAHG_RS16045 or SAHG_RS16025) or SAHG_RS18405 or (SAHG_RS16035 or SAHG_RS09225 or SAHG_RS16030)

15. Transport of Alanine via Pat4 (ALAPAT4te)
   L-alanine [extracellular space] <=> L-alanine [cytosol]
   Genes: 553568.3.704.peg or 553568.3.2772.peg

16. L-alanyl-L-threonine transport via ABC system (ALATHRabc)
   L-alanyl-L-threonine [extracellular space] + ATP [cytosol] + H2O [cytosol] => ADP [cytosol] + L-alanyl-L-threonine [cytosol] + H+ [cytosol] + phosphate [cytosol]
   Genes: (SAHG_RS16040 or SAHG_RS16020) or (SAHG_RS16050 or SAHG_RS16010) or (SAHG_RS16025 or SAHG_RS16045) or SAHG_RS18405 or (SAHG_RS16035 or SAHG_RS16030 or SAHG_RS09225)

17. L-alanine transport in via proton symport (ALAt2)
   L-alanine [extracellular space] + H+ [extracellular space] => L-alanine [cytosol] + H+ [cytosol]
   Genes: SAHG_RS12865

18. Alanine-Sodium Symporter (ALAt4)
   L-alanine [extracellular space] + Sodium [extracellular space] => L-alanine [cytosol] + Sodium [cytosol]
   Genes: SAHG_RS15925

19. arbutin transport via PEP:Pyr PTS (ARBTpts)
   Arbutin [extracellular space] + Phosphoenolpyruvate [cytosol] => Arbutin 6-phosphate [cytosol] + Pyruvate [cytosol]
   Genes: SAHG_RS15595 and unknown genes

20. L-arabinose transport via ABC system (ARBabc), EC 3.6.3.17
   L-arabinose [extracellular space] + ATP [cytosol] + H2O [cytosol] => ADP [cytosol] + L-arabinose [cytosol] + H+ [cytosol] + phosphate [cytosol]
   Genes: SAHG_RS09110

21. L-arginine transport via ABC system (ARGabc), EC 3.6.3.21
   L-arginine [extracellular space] + ATP [cytosol] + H2O [cytosol] => ADP [cytosol] + L-arginine [cytosol] + H+ [cytosol] + phosphate [cytosol]
   Genes: 553568.3.500_30.peg

22. Y+Lat2 Utilized Transport (r1667)
   L-arginine [extracellular space] + Ornithine [cytosol] <=> L-arginine [cytosol] + Ornithine [extracellular space]
   Genes: 553568.3.1519.peg or 553568.3.1826.peg or 553568.3.73.peg

23. arsenobetaine transport in via ABC system (ARSENBabc)
   Arsenobetaine [extracellular space] + ATP [cytosol] + H2O [cytosol] => ADP [cytosol] + Arsenobetaine [cytosol] + H+ [cytosol] + phosphate [cytosol]
   Genes: unknown genes and SAHG_RS14400

24. arsenobetaine transport in via proton symport (ARSENBt2)
   Arsenobetaine [extracellular space] + H+ [extracellular space] <=> Arsenobetaine [cytosol] + H+ [cytosol]
   Genes: SAHG_RS17025 or SAHG_RS12900

25. arsenite transport via diffusion (ASO3t)
   arsenite [extracellular space] <=> arsenite [cytosol]
   Genes: SAHG_RS07850

26. Arsenate transport via permease (ASO4t)
   arsenate [extracellular space] <=> arsenate [cytosol]
   Genes: SAHG_RS07850

27. L-aspartate reversible transport via proton symport (ASPt2r)
   L-aspartate [extracellular space] + H+ [extracellular space] <=> L-aspartate [cytosol] + H+ [cytosol]
   Genes: SAHG_RS17995

28. Biotin transport via ABC system (BTNabc)
   ATP [cytosol] + Biotin [extracellular space] + H2O [cytosol] => ADP [cytosol] + Biotin [cytosol] + H+ [cytosol] + phosphate [cytosol]

29. Benzamide transport via proton symport (BZAMt2r)
   Benzamide [extracellular space] + H+ [extracellular space] <=> Benzamide [cytosol] + H+ [cytosol]

30. beta-glucuronidase reaction product export Benzoate (BZte)
   benzoate [cytosol] => benzoate [extracellular space]

31. Calcium transport via proton antiport, irreversible (CAt4i)
   calcium(2+) [extracellular space] + H+ [cytosol] => calcium(2+) [cytosol] + H+ [extracellular space]

32. cadmium transport out via ABC system (CD2abc1), EC 3.6.3.3, 3.6.3.46
   ATP [cytosol] + Cadmium [cytosol] + H2O [cytosol] => ADP [cytosol] + Cadmium [extracellular space] + H+ [cytosol] + phosphate [cytosol]
   Genes: SAHG_RS11485

33. L-cysteinylglycine transport via ABC system (CGLYabc)
   ATP [cytosol] + L-cysteinylglycine [extracellular space] + H2O [cytosol] => ADP [cytosol] + L-cysteinylglycine [cytosol] + H+ [cytosol] + phosphate [cytosol]
   Genes: (SAHG_RS16020 or SAHG_RS16040) or (SAHG_RS16010 or SAHG_RS16050) or (SAHG_RS16045 or SAHG_RS16025) or SAHG_RS18405 or (SAHG_RS16035 or SAHG_RS16030 or SAHG_RS09225)

34. choline transport via ABC system (CHLabc)
   ATP [cytosol] + Choline [extracellular space] + H2O [cytosol] => ADP [cytosol] + Choline [cytosol] + H+ [cytosol] + phosphate [cytosol]
   Genes: (SAHG_RS18300 and SAHG_RS18305 and SAHG_RS18310 and SAHG_RS18315) or SAHG_RS14395

35. choline transport via proton symport, reversible (CHLt2r)
   Choline [extracellular space] + H+ [extracellular space] <=> Choline [cytosol] + H+ [cytosol]
   Genes: SAHG_RS11210

36. Choline ABC transport (CHOLabc)
   ATP [cytosol] + Choline sulfate [extracellular space] + H2O [cytosol] => ADP [cytosol] + Choline sulfate [cytosol] + H+ [cytosol] + phosphate [cytosol]
   Genes: SAHG_RS18300 and SAHG_RS18305 and SAHG_RS18310 and SAHG_RS18315

37. CO2 Transporter via Diffusion (CO2t)
   CO2 [extracellular space] <=> CO2 [cytosol]

38. cobalt transport in/out via permease (no H+) (COBALTt5)
   Co2+ [cytosol] <=> Co2+ [extracellular space]
   Genes: SAHG_RS17815 or SAHG_RS17965

39. L-carnitine transport via ABC system (CRNabc)
   ATP [cytosol] + L-Carnitine [extracellular space] + H2O [cytosol] => ADP [cytosol] + L-Carnitine [cytosol] + H+ [cytosol] + phosphate [cytosol]
   Genes: SAHG_RS18315 and SAHG_RS18305 and SAHG_RS18310 and SAHG_RS18300

40. Crotono-betaine ABC transport (CTBTabc)
   ATP [cytosol] + crotonobetaine [extracellular space] + H2O [cytosol] => ADP [cytosol] + crotonobetaine [cytosol] + H+ [cytosol] + phosphate [cytosol]
   Genes: unknown genes and SAHG_RS14400

41. L-cysteine transport via ABC system (CYSabc), EC 3.6.3.21
   ATP [cytosol] + L-cysteine [extracellular space] + H2O [cytosol] => ADP [cytosol] + L-cysteine [cytosol] + H+ [cytosol] + phosphate [cytosol]
   Genes: SAHG_RS18145

42. cytidine transport in via proton symport (CYTDt2)
   Cytidine [extracellular space] + H+ [extracellular space] => Cytidine [cytosol] + H+ [cytosol]
   Genes: SAHG_RS08725

43. Cytidine Transport in via Sodium Symport (CYTDt4)
   Cytidine [extracellular space] + Sodium [extracellular space] => Cytidine [cytosol] + Sodium [cytosol]
   Genes: SAHG_RS09590

44. diacetyl transport out via proton antiport (DACTt3)
   Diacetyl [cytosol] + H+ [extracellular space] => Diacetyl [extracellular space] + H+ [cytosol]

45. deoxyadenosine transport in via proton symport reversible (DADNt2r)
   2-deoxyadenosine [extracellular space] + H+ [extracellular space] <=> 2-deoxyadenosine [cytosol] + H+ [cytosol]
   Genes: SAHG_RS08725 and unknown gene

46. D-Alanine Transport via Proton Symport (DALAt2r)
   D-alanine [extracellular space] + H+ [extracellular space] <=> D-alanine [cytosol] + H+ [cytosol]
   Genes: (SAHG_RS08410 or SAHG_RS18265) or SAHG_RS12865 or ((SAHG_RS18265 or SAHG_RS08410) and unknown gene)

47. deoxycytidine transport in via proton symport reversible (DCYTt2r)
   Deoxycytidine [extracellular space] + H+ [extracellular space] <=> Deoxycytidine [cytosol] + H+ [cytosol]
   Genes: SAHG_RS08725

48. Gemcitabine (2,2-difluorodeoxycytidine) Purine nucleoside ABC transporter (DFDCYTDabc)
   ATP [cytosol] + Gemcitabine [extracellular space] + H2O [cytosol] => ADP [cytosol] + Gemcitabine [cytosol] + H+ [cytosol] + phosphate [cytosol]

49. 2,2-Difluorodeoxyuridine export (DFDURIte)
   2,2-Difluorodeoxyuridine [cytosol] => 2,2-Difluorodeoxyuridine [extracellular space]

50. deoxyguanosine transport in via proton symport (DGSNt2)
   Deoxyguanosine [extracellular space] + H+ [extracellular space] => Deoxyguanosine [cytosol] + H+ [cytosol]
   Genes: SAHG_RS08725

51. deoxyinosine transport in via proton symport (DINSt2)
   Deoxyinosine [extracellular space] + H+ [extracellular space] => Deoxyinosine [cytosol] + H+ [cytosol]
   Genes: SAHG_RS08725

52. Deoxyribose transport via ABC system (DRIBabc)
   ATP [cytosol] + 2-deoxy-D-ribose [extracellular space] + H2O [cytosol] => ADP [cytosol] + 2-deoxy-D-ribose [cytosol] + H+ [cytosol] + phosphate [cytosol]
   Genes: unknown gene and SAHG_RS09380 and unknown genes

53. d_Serine transport via proton symport (DSERt2r)
   H+ [extracellular space] + D-serine [extracellular space] <=> H+ [cytosol] + D-serine [cytosol]
   Genes: SAHG_RS08410 or SAHG_RS18265

54. deoxyuridine transport in via proton symport (DURIt2)
   Deoxyuridine [extracellular space] + H+ [extracellular space] => Deoxyuridine [cytosol] + H+ [cytosol]
   Genes: SAHG_RS08725

55. D-Lactate Transport via Proton Symport (D_LACt2)
   H+ [extracellular space] + D-lactate [extracellular space] <=> H+ [cytosol] + D-lactate [cytosol]

56. ethanol reversible transport via proton symport (ETOHt2r)
   Ethanol [extracellular space] + H+ [extracellular space] <=> Ethanol [cytosol] + H+ [cytosol]

57. Fucose 1-phosphate transport via phosphate antiport (F1PPt)
   L-Fucose 1-phosphate [extracellular space] + 2 phosphate [cytosol] <=> L-Fucose 1-phosphate [cytosol] + 2 phosphate [extracellular space]
   Genes: SAHG_RS09150

58. iron (II) transport via ABC system (FE2abc)
   ATP [cytosol] + Fe2+ [extracellular space] + H2O [cytosol] => ADP [cytosol] + Fe2+ [cytosol] + H+ [cytosol] + phosphate [cytosol]
   Genes: SAHG_RS11370 or SAHG_RS11525

59. iron (III) transport via ABC system (FE3abc), EC 3.6.3.30
   ATP [cytosol] + Fe3+ [extracellular space] + H2O [cytosol] => ADP [cytosol] + Fe3+ [cytosol] + H+ [cytosol] + phosphate [cytosol]

60. iron III transport (FE3t4)
   Fe3+ [extracellular space] => Fe3+ [cytosol]
   Genes: SAHG_RS06870 and SAHG_RS06865

61. Ferrichrome transport via ABC module (FECRMabc)
   ATP [cytosol] + Ferrichrome [extracellular space] + H2O [cytosol] => ADP [cytosol] + Ferrichrome [cytosol] + H+ [cytosol] + phosphate [cytosol]
   Genes: (SAHG_RS14335 and SAHG_RS14330 and (SAHG_RS14345 or SAHG_RS14340)) or (SAHG_RS14760 and unknown genes or (SAHG_RS12405 and SAHG_RS12410) or (SAHG_RS15805 or SAHG_RS05195 or SAHG_RS12415)

62. iron (III) dicitrate transport via ABC system (FEDCabc)
   ATP [cytosol] + 2 Citrate [extracellular space] + Fe3+ [extracellular space] + H2O [cytosol] => ADP [cytosol] + 2 Citrate [cytosol] + Fe3+ [cytosol] + H+ [cytosol] + phosphate [cytosol]
   Genes: SAHG_RS16580

63. Folate Transport by ABCa11 (FOLABCCte)
   ATP [cytosol] + Folate [cytosol] + H2O [cytosol] => ADP [cytosol] + Folate [extracellular space] + H+ [cytosol] + phosphate [cytosol]
   Genes: 553568.3.2545_27.peg or 553568.3.2546_27.peg

64. formate transport in via proton symport (FORt2r)
   Formate [extracellular space] + H+ [extracellular space] <=> Formate [cytosol] + H+ [cytosol]
   Genes: SAHG_RS18090 or SAHG_RS09550

65. D-fructose transport via PEP:Pyr PTS (FRUpts)
   D-Fructose [extracellular space] + Phosphoenolpyruvate [cytosol] => D-Fructose 1-phosphate [cytosol] + Pyruvate [cytosol]
   Genes: SAHG_RS15595 and unknown gene and SAHG_RS14505 and SAHG_RS14505 and SAHG_RS14505

66. Glucose-6-phosphate transport via phosphate antiport (G6Pt6_2)
   D-Glucose 6-phosphate [extracellular space] + 2 phosphate [cytosol] => D-Glucose 6-phosphate [cytosol] + 2 phosphate [extracellular space]
   Genes: SAHG_RS09150

67. Galactitol transport via PEP:Pyr PTS (GALTpts)
   galactitol [extracellular space] + Phosphoenolpyruvate [cytosol] => Galactitol 1-phosphate [cytosol] + Pyruvate [cytosol]
   Genes: SAHG_RS09275 and SAHG_RS15595 and unknown gene and SAHG_RS09270 and SAHG_RS09265

68. D-galactose transport via ABC system (GALabc), EC 3.6.3.17
   ATP [cytosol] + D-Galactose [extracellular space] + H2O [cytosol] => ADP [cytosol] + D-Galactose [cytosol] + H+ [cytosol] + phosphate [cytosol]

69. D-glucosamine transport via PEP:Pyr PTS (GAMpts)
   D-Glucosamine [extracellular space] + Phosphoenolpyruvate [cytosol] => D-Glucosamine 6-phosphate [cytosol] + Pyruvate [cytosol]
   Genes: unknown gene and SAHG_RS15595

70. gbbtn[c] ABC transport (GBBTNabc)
   ATP [cytosol] + gamma-butyrobetaine [extracellular space] + H2O [cytosol] => ADP [cytosol] + gamma-butyrobetaine [cytosol] + H+ [cytosol] + phosphate [cytosol]
   Genes: unknown gene and SAHG_RS14400 and unknown gene

71. D-gluconate transport via proton symport, reversible (GLCNt2r)
   D-gluconate [extracellular space] + H+ [extracellular space] <=> D-gluconate [cytosol] + H+ [cytosol]
   Genes: SAHG_RS11755

72. D-glucose transport via ABC system (GLCabc), EC 3.6.3.17
   ATP [cytosol] + D-glucose [extracellular space] + H2O [cytosol] => ADP [cytosol] + D-glucose [cytosol] + H+ [cytosol] + phosphate [cytosol]
   Genes: SAHG_RS09110

73. D-glucose transport via PEP:Pyr PTS (GLCpts)
   D-glucose [extracellular space] + Phosphoenolpyruvate [cytosol] => D-Glucose 6-phosphate [cytosol] + Pyruvate [cytosol]
   Genes: ((SAHG_RS08990 or SAHG_RS11585) and (SAHG_RS11585 or SAHG_RS08990 or SAHG_RS12540) and (SAHG_RS11585 or SAHG_RS08990)) or ((SAHG_RS08990 or SAHG_RS11585 or SAHG_RS12540) and (SAHG_RS08990 or SAHG_RS11585) and SAHG_RS15595 and unknown gene and (SAHG_RS11585 or SAHG_RS08990)) or (SAHG_RS09250 and SAHG_RS09250)

74. L-glutamate transport via ABC system (GLUabc), EC 3.6.3.21
   ATP [cytosol] + L-glutamate [extracellular space] + H2O [cytosol] => ADP [cytosol] + L-glutamate [cytosol] + H+ [cytosol] + phosphate [cytosol]
   Genes: SAHG_RS07425

75. L-glutamate transport via proton symport, reversible (GLUt2r)
   L-glutamate [extracellular space] + H+ [extracellular space] <=> L-glutamate [cytosol] + H+ [cytosol]
   Genes: SAHG_RS17995

76. Glycyl-L-asparagine transport via ABC system (GLYASNabc)
   ATP [cytosol] + Glycyl-L-asparagine [extracellular space] + H2O [cytosol] => ADP [cytosol] + Glycyl-L-asparagine [cytosol] + H+ [cytosol] + phosphate [cytosol]
   Genes: (SAHG_RS16020 or SAHG_RS16040) or (SAHG_RS16050 or SAHG_RS16010) or (SAHG_RS16045 or SAHG_RS16025) or SAHG_RS18405 or (SAHG_RS16035 or SAHG_RS09225 or SAHG_RS16030)

77. Glycyl-L-aspartate transport via ABC system (GLYASPabc)
   ATP [cytosol] + Glycyl-L-aspartate [extracellular space] + H2O [cytosol] => ADP [cytosol] + Glycyl-L-aspartate [cytosol] + H+ [cytosol] + phosphate [cytosol]
   Genes: (SAHG_RS16020 or SAHG_RS16040) or (SAHG_RS16050 or SAHG_RS16010) or (SAHG_RS16025 or SAHG_RS16045) or SAHG_RS18405 or (SAHG_RS16035 or SAHG_RS16030 or SAHG_RS09225)

78. Glycine betaine transport via ABC system (GLYBabc)
   ATP [cytosol] + glycine betaine [extracellular space] + H2O [cytosol] => ADP [cytosol] + glycine betaine [cytosol] + H+ [cytosol] + phosphate [cytosol]
   Genes: (SAHG_RS14400 and unknown genes or SAHG_RS14400

79. Glycine betaine transport via proton symport, reversible (GLYBt2r)
   glycine betaine [extracellular space] + H+ [extracellular space] <=> glycine betaine [cytosol] + H+ [cytosol]
   Genes: SAHG_RS17025 or SAHG_RS12900

80. glycerol-3-phosphate transport in via proton symport irreversible (GLYC3Pti)
   Glycerol 3-phosphate [extracellular space] + H+ [extracellular space] => Glycerol 3-phosphate [cytosol] + H+ [cytosol]
   Genes: SAHG_RS06835

81. Gly-Cys ABC transporter (GLYCYSabc)
   ATP [cytosol] + Gly-Cys [extracellular space] + H2O [cytosol] => ADP [cytosol] + Gly-Cys [cytosol] + H+ [cytosol] + phosphate [cytosol]
   Genes: (SAHG_RS16040 or SAHG_RS16020) or (SAHG_RS16010 or SAHG_RS16050) or (SAHG_RS16025 or SAHG_RS16045) or SAHG_RS18405 or (SAHG_RS16035 or SAHG_RS09225 or SAHG_RS16030)

82. Glycerol Transport via Channel (GLYCt)
   Glycerol [cytosol] <=> Glycerol [extracellular space]
   Genes: SAHG_RS13150

83. Glycyl-L-glutamine transport via ABC system (GLYGLNabc)
   ATP [cytosol] + Glycyl-L-glutamine [extracellular space] + H2O [cytosol] => ADP [cytosol] + Glycyl-L-glutamine [cytosol] + H+ [cytosol] + phosphate [cytosol]
   Genes: (SAHG_RS16040 or SAHG_RS16020) or (SAHG_RS16050 or SAHG_RS16010) or (SAHG_RS16045 or SAHG_RS16025) or SAHG_RS18405 or (SAHG_RS16035 or SAHG_RS09225 or SAHG_RS16030)

84. Glycyl-L-glutamate transport via ABC system (GLYGLUabc)
   ATP [cytosol] + Glycyl-L-glutamate [extracellular space] + H2O [cytosol] => ADP [cytosol] + Glycyl-L-glutamate [cytosol] + H+ [cytosol] + phosphate [cytosol]
   Genes: (SAHG_RS16020 or SAHG_RS16040) or (SAHG_RS16010 or SAHG_RS16050) or (SAHG_RS16045 or SAHG_RS16025) or SAHG_RS18405 or (SAHG_RS16035 or SAHG_RS09225 or SAHG_RS16030)

85. Transport of Glycylleucine by the Apical Pept1 Amino Acid Transporters (GLYLEUPEPT1tc)
   Glycylleucine [extracellular space] + H+ [extracellular space] => Glycylleucine [cytosol] + H+ [cytosol]
   Genes: (SAHG_RS16040 or SAHG_RS16020) or (SAHG_RS16050 or SAHG_RS16010) or (SAHG_RS16045 or SAHG_RS16025) or SAHG_RS18405 or (SAHG_RS16035 or SAHG_RS16030 or SAHG_RS09225)